N-acetylglucosamine degradation I in an organism or community that the file does not name
Subsystem of C_beijerinckii_13821 (DriesClose/Validation-PaRMMoSaHN), a genome-scale metabolic model of an organism or community that the file does not name. It holds 4 reactions and 2 genes.

1. N-Acetyl-D-glucosamine-6-phosphate amidohydrolase, EC 3.5.1.25, 3.5.1.80
   H2O + N-Acetyl-D-glucosamine 6-phosphate -> Acetate + D-Glucosamine phosphate  (cytosol)
   Genes: EGBHEG_08640
   KEGG R02059; MetaNetX MNXR95528

2. N-Acetyl-D-galactosamine 6-phosphate amidohydrolase, EC 3.5.1.25, 3.5.1.80
   H2O + N-Acetyl-D-galactosamine 6-phosphate <-> Acetate + D-Galactosamine 6-phosphate  (cytosol)
   Genes: EGBHEG_08640
   KEGG R05168; MetaNetX MNXR109369

3. D-glucosamine-6-phosphate aminohydrolase (ketol isomerizing), EC 3.5.99.6, 5.3.1.10
   H2O + D-Glucosamine phosphate -> NH3 + D-fructose-6-phosphate  (cytosol)
   Genes: EGBHEG_08650
   KEGG R00765; MetaNetX MNXR99905

4. D-glucosamine-6-phosphate aminohydrolase (ketol isomerizing), EC 3.5.99.6, 5.3.1.10
   H2O + D-Glucosamine phosphate -> NH3 + 6-O-phosphonato-beta-D-fructofuranose  (cytosol)
   Genes: EGBHEG_08650